SGB_006 (petemeng/metagenomics-best-practices): TCA cycle VI (Helicobacter)
Organism: an organism or community that the file does not name
28 reactions and 15 genes.

reaction | equation | compartment | EC | gene rule | PMID
rxn00264_c0: (S)-Malate:oxygen oxidoreductase | O2 + L-Malate → H2O2 + Oxaloacetate | cytosol | 1.1.5.4 | - | -
rxn00256_c0: acetyl-CoA:oxaloacetate C-acetyltransferase (thioester-hydrolysing) | H2O + Acetyl-CoA + Oxaloacetate → H+ + CoA + Citrate | cytosol | 2.3.3.3, 2.3.3.16, 2.3.3.1 | SGB_006__k141_11221_2 or SGB_006__k141_8502_3 | -
rxn00973_c0: citrate hydroxymutase | Citrate ⇌ Isocitrate | cytosol | 4.2.1.3 | SGB_006__k141_23660_2 | -
rxn00198_c0: Isocitrate:NADP+ oxidoreductase (decarboxylating) | NADP + Isocitrate → CO2 + NADPH + 2-Oxoglutarate | cytosol | 1.1.1.42 | SGB_006__k141_14919_2 or SGB_006__k141_4345_6 | -
rxn31312_c0: 2-oxoglutarate synthase | H+ + CO2 + Succinyl-CoA + 2 Reducedferredoxin ⇌ CoA + 2-Oxoglutarate + 2 Oxidizedferredoxin | cytosol | 1.2.7.3 | - | -
rxn01387_c0: Isocitrate:NADP+ oxidoreductase (decarboxylating) | NADP + Isocitrate ⇌ H+ + NADPH + Oxalosuccinate | cytosol | 1.1.1.42 | SGB_006__k141_14919_2 or SGB_006__k141_4345_6 | -
rxn00199_c0: oxalosuccinate carboxy-lyase (2-oxoglutarate-forming) | H+ + Oxalosuccinate → CO2 + 2-Oxoglutarate | cytosol | 1.1.1.42 | SGB_006__k141_14919_2 or SGB_006__k141_4345_6 | -
rxn15278_c0: Isocitrate:NADP+ oxidoreductase | NADP + D-threo-Isocitric acid ⇌ H+ + NADPH + Oxalosuccinate | cytosol | 1.1.1.42 | SGB_006__k141_14919_2 or SGB_006__k141_4345_6 | -
rxn15279_c0: Isocitrate:NADP+ oxidoreductase | NADP + D-erythro-Isocitric acid ⇌ H+ + NADPH + Oxalosuccinate | cytosol | 1.1.1.42 | SGB_006__k141_14919_2 or SGB_006__k141_4345_6 | -
rxn01388_c0: isocitrate hydro-lyase (cis-aconitate-forming) | Isocitrate ⇌ H2O + cis-Aconitate | cytosol | 4.2.1.3 | SGB_006__k141_23660_2 | -
rxn00974_c0: citrate hydro-lyase (cis-aconitate-forming) | Citrate ⇌ H2O + cis-Aconitate | cytosol | 4.2.1.3 | SGB_006__k141_23660_2 | -
rxn15280_c0: isocitrate hydro-lyase (cis-aconitate-forming) | D-threo-Isocitric acid ⇌ H2O + cis-Aconitate | cytosol | 4.2.1.3 | SGB_006__k141_23660_2 | -
rxn15281_c0: isocitrate hydro-lyase (cis-aconitate-forming) | D-erythro-Isocitric acid ⇌ H2O + cis-Aconitate | cytosol | 4.2.1.3 | SGB_006__k141_23660_2 | -
rxn15171_c0: citrate hydroxymutase | Citrate ⇌ D-threo-Isocitric acid | cytosol | 4.2.1.3 | SGB_006__k141_23660_2 | -
rxn15022_c0: Isocitrate:NADP+ oxidoreductase (decarboxylating) | NADP + D-threo-Isocitric acid → CO2 + NADPH + 2-Oxoglutarate | cytosol | 1.1.1.42 | SGB_006__k141_14919_2 or SGB_006__k141_4345_6 | -
rxn15172_c0: citrate hydroxymutase | Citrate ⇌ D-erythro-Isocitric acid | cytosol | 4.2.1.3 | SGB_006__k141_23660_2 | -
rxn15023_c0: Isocitrate:NADP+ oxidoreductase (decarboxylating) | NADP + D-erythro-Isocitric acid → CO2 + NADPH + 2-Oxoglutarate | cytosol | 1.1.1.42 | SGB_006__k141_14919_2 or SGB_006__k141_4345_6 | -
rxn00799_c0: (S)-malate hydro-lyase (fumarate-forming) | L-Malate ⇌ H2O + Fumarate | cytosol | 4.2.1.2 | SGB_006__k141_39659_13 or SGB_006__k141_5049_6 or SGB_006__k141_6402_3 | -
rxn08527_c0: fumarate reductase | Fumarate + Menaquinol 8 → Succinate + Menaquinone 8 | cytosol | 1.3.5.1 | SGB_006__k141_1187_10 or SGB_006__k141_39659_10 or SGB_006__k141_39659_9 or SGB_006__k141_45674_4 or SGB_006__k141_49845_2 or SGB_006__k141_54626_13 or SGB_006__k141_8502_6 | -
rxn09272_c0: fumarate reductase complex (i.e. FRD, involved in anaerobic respiration, repressed in aerobic respiration) | Succinate + Ubiquinone-8 → Fumarate + Ubiquinol-8 | cytosol | 1.3.5.1 | SGB_006__k141_1187_10 or SGB_006__k141_39659_10 or SGB_006__k141_39659_9 or SGB_006__k141_45674_4 or SGB_006__k141_49845_2 or SGB_006__k141_54626_13 or SGB_006__k141_8502_6 | -
rxn08528_c0: fumarate reductase | Fumarate + 2-Demethylmenaquinol 8 → Succinate + 2-Demethylmenaquinone 8 | cytosol | 1.3.5.1 | SGB_006__k141_1187_10 or SGB_006__k141_39659_10 or SGB_006__k141_39659_9 or SGB_006__k141_45674_4 or SGB_006__k141_49845_2 or SGB_006__k141_54626_13 or SGB_006__k141_8502_6 | -
rxn09417_c0: Succinic dehydrogenase | Succinate + Ubiquinone-6 → Fumarate + Ubiquinol-6 | cytosol | 1.3.5.1 | SGB_006__k141_1187_10 or SGB_006__k141_39659_10 or SGB_006__k141_39659_9 or SGB_006__k141_45674_4 or SGB_006__k141_49845_2 or SGB_006__k141_54626_13 or SGB_006__k141_8502_6 | -
rxn10619_c0: fumarate reductase | Fumarate + Menaquinol6 → Succinate + Menaquinone6 | cytosol | 1.3.5.1 | SGB_006__k141_1187_10 or SGB_006__k141_39659_10 or SGB_006__k141_39659_9 or SGB_006__k141_45674_4 or SGB_006__k141_49845_2 or SGB_006__k141_54626_13 or SGB_006__k141_8502_6 | -
rxn13706_c0: succinate dehydrogenase (menaquinol 7:0 proton) | Fumarate [cytosol] + mql7 [extracellular space] ⇌ Succinate [cytosol] + Menaquinone 7 [extracellular space] | several | 1.3.5.1 | SGB_006__k141_1187_10 or SGB_006__k141_39659_10 or SGB_006__k141_39659_9 or SGB_006__k141_45674_4 or SGB_006__k141_49845_2 or SGB_006__k141_54626_13 or SGB_006__k141_8502_6 | -
rxn10985_c0: MDH4 | L-Malate + Menaquinone6 → Oxaloacetate + Menaquinol6 | cytosol | 1.1.5.4 | - | -
rxn13707_c0: succinate dehydrogenase (methylmenaquinol 7: 0proton) | Fumarate [cytosol] + methymenaquinol 7 [extracellular space] → Succinate [cytosol] + methylmenaquinone 7 [extracellular space] | several | 1.3.5.1 | SGB_006__k141_1187_10 or SGB_006__k141_39659_10 or SGB_006__k141_39659_9 or SGB_006__k141_45674_4 or SGB_006__k141_49845_2 or SGB_006__k141_54626_13 or SGB_006__k141_8502_6 | -
rxn08901_c0: Malate dehydrogenase (menaquinone 8 as acceptor) | L-Malate + Menaquinone 8 → Oxaloacetate + Menaquinol 8 | cytosol | 1.1.5.4 | - | -
rxn08900_c0: FAD-dependent malate dehydrogenase | L-Malate + Ubiquinone-8 → Oxaloacetate + Ubiquinol-8 | cytosol | 1.1.5.4 | - | -